Pathway: Metabolic pathways - Gloeocapsa sp. PCC 7428 (part 6 of 7)
KEGG pathway glp01100
Organism: Gloeocapsa sp. PCC 7428 (Prokaryotes > Bacteria > Cyanobacteriota > Gloeocapsa)
Projected from a reference pathway through KEGG orthologs, so not all of it need apply to this organism.

## Further reactions
Phytyl diphosphate <=> Geranylgeranyl diphosphate. Geranylgeranyl diphosphate + 3 H+ + 3 NADPH <=> Phytyl diphosphate + 3 NADP+ (R02063, EC 1.3.1.83). Catalysed by geranylgeranyl diphosphate/geranylgeranyl-bacteriochlorophyllide a reductase: Glo7428_1539.
1-(5'-Phosphoribosyl)-5-amino-4-imidazolecarboxamide <=> 5-Amino-4-imidazolecarboxyamide. 1-(5'-Phosphoribosyl)-5-amino-4-imidazolecarboxamide + Diphosphate <=> 5-Amino-4-imidazolecarboxyamide + 5-Phospho-alpha-D-ribose 1-diphosphate (R04378, EC 2.4.2.7). Catalysed by adenine phosphoribosyltransferase: Glo7428_1142.
Hypoxanthine <=> Adenine. Adenine + H2O <=> Hypoxanthine + Ammonia (R01244, EC 3.5.4.2). Catalysed by adenine deaminase: Glo7428_1968.
Dimethylallyl diphosphate <=> tRNA containing 6-isopentenyladenosine. Dimethylallyl diphosphate + tRNA adenine <=> Diphosphate + tRNA containing 6-isopentenyladenosine (R01122, EC 2.5.1.75). Catalysed by tRNA dimethylallyltransferase: Glo7428_4283.
3-Methyl-2-oxobutanoic acid <=> L-Valine. L-Valine + Pyruvate <=> 3-Methyl-2-oxobutanoic acid + L-Alanine (R01215, EC 2.6.1.66). Catalysed by valine--pyruvate aminotransferase: Glo7428_2166.
D-Fructose <=> D-Fructose 6-phosphate. ATP + D-Fructose <=> ADP + D-Fructose 6-phosphate (R00760, EC 2.7.1.4). Catalysed by fructokinase: Glo7428_2630.
D-Fructose 1-phosphate <=> Glycerone phosphate. D-Fructose 1-phosphate <=> Glycerone phosphate + D-Glyceraldehyde (R02568, EC 4.1.2.13). Catalysed by fructose-bisphosphate aldolase, class I: Glo7428_4904; fructose-bisphosphate aldolase, class II: Glo7428_1625; fructose-bisphosphate aldolase, class I: Glo7428_2157.
beta-D-Glucose <=> beta-D-Glucose 6-phosphate. ATP + beta-D-Glucose <=> ADP + beta-D-Glucose 6-phosphate (R01600, EC 2.7.1.2). Catalysed by glucokinase: Glo7428_4123; glucokinase: Glo7428_0808.
CTP <=> CMP. CTP + H2O <=> CMP + Diphosphate (R00515, EC 3.6.1.-). Catalysed by nucleoside triphosphate pyrophosphatase: Glo7428_1225.
CMP <=> Cytidine. CMP + H2O <=> Cytidine + Orthophosphate (R00511, EC 3.1.3.5). Catalysed by 5'/3'-nucleotidase: 5'-nucleotidase.
Cytidine <=> Uridine. Cytidine + H2O <=> Uridine + Ammonia (R01878, EC 3.5.4.5). Catalysed by cytidine deaminase: Glo7428_3265.
Uracil <=> Cytosine. Cytosine + H2O <=> Uracil + Ammonia (R00974, EC 3.5.4.1). Catalysed by cytosine/creatinine deaminase: Glo7428_2660; cytosine/creatinine deaminase: Glo7428_3098.
CDP <=> CMP. ATP + CMP <=> ADP + CDP (R00512, EC 2.7.4.25). Catalysed by pantoate ligase / CMP/dCMP kinase: Glo7428_1571.
CTP <=> dCTP. dCTP + Thioredoxin disulfide + H2O <=> CTP + Thioredoxin (R02022, EC 1.17.4.2). Catalysed by ribonucleotide reductase, class II: Glo7428_4669.
dCTP <=> dUTP. dCTP + H2O <=> dUTP + Ammonia (R02325, EC 3.5.4.13). Catalysed by dCTP deaminase: Glo7428_1614.
dUTP <=> UTP. dUTP + Thioredoxin disulfide + H2O <=> UTP + Thioredoxin (R02023, EC 1.17.4.2). Catalysed by ribonucleotide reductase, class II: Glo7428_4669.
dUDP <=> dUMP. ATP + dUMP <=> ADP + dUDP (R02098, EC 2.7.4.9). Catalysed by dTMP kinase: Glo7428_4477.
Cadaverine <=> 5-Aminopentanal. Cadaverine + H2O + Oxygen <=> 5-Aminopentanal + Ammonia + Hydrogen peroxide (R06740, EC 1.4.3.21). Catalysed by primary-amine oxidase: Glo7428_0163.
L-Serine <=> 5,10-Methylenetetrahydromethanopterin. L-Serine + 5,6,7,8-Tetrahydromethanopterin <=> 5,10-Methylenetetrahydromethanopterin + Glycine + H2O (R09099, EC 2.1.2.1). Catalysed by glycine hydroxymethyltransferase: Glo7428_2937.
Uroporphyrinogen I <=> Coproporphyrinogen I. Uroporphyrinogen I <=> Coproporphyrinogen I + 4 CO2 (R04972, EC 4.1.1.37). Catalysed by uroporphyrinogen decarboxylase: Glo7428_0573.
Protoporphyrin <=> Magnesium protoporphyrin. ATP + Protoporphyrin + Magnesium cation + H2O <=> ADP + Orthophosphate + Magnesium protoporphyrin + 2 H+ (R03877, EC 6.6.1.1). Catalysed by magnesium chelatase subunit H: Glo7428_1496, Glo7428_1637; magnesium chelatase subunit D: Glo7428_0321; magnesium chelatase subunit I: Glo7428_1204.
Magnesium protoporphyrin <=> Magnesium protoporphyrin monomethyl ester. S-Adenosyl-L-methionine + Magnesium protoporphyrin <=> S-Adenosyl-L-homocysteine + Magnesium protoporphyrin monomethyl ester (R04237, EC 2.1.1.11). Catalysed by magnesium-protoporphyrin O-methyltransferase: Glo7428_3899.
Links NADPH + Magnesium protoporphyrin monomethyl ester and NADP+ + Divinylprotochlorophyllide. Magnesium protoporphyrin monomethyl ester + 3 NADPH + 3 H+ + 3 Oxygen <=> Divinylprotochlorophyllide + 3 NADP+ + 5 H2O (R10068, EC 1.14.13.81). Catalysed by magnesium-protoporphyrin IX monomethyl ester (oxidative) cyclase: Glo7428_0168.
Protochlorophyllide <=> Chlorophyllide. Chlorophyllide + NADP+ <=> Protochlorophyllide + NADPH + H+ (R03845, EC 1.3.1.33). Catalysed by protochlorophyllide reductase: Glo7428_1451.
Chlorophyllide <=> Chlorophyll a. Chlorophyllide + Phytyl diphosphate <=> Chlorophyll a + Diphosphate (R06284, EC 2.5.1.62). Catalysed by chlorophyll/bacteriochlorophyll a synthase: Glo7428_4179.
Protochlorophyllide <=> Chlorophyllide. Chlorophyllide + Oxidized ferredoxin + 2 ADP + 2 Orthophosphate <=> Protochlorophyllide + Reduced ferredoxin + 2 ATP + 2 H2O (R06282, EC 1.3.7.7). Catalysed by light-independent protochlorophyllide reductase subunit L: Glo7428_1356; light-independent protochlorophyllide reductase subunit N: Glo7428_1354.
Divinylprotochlorophyllide <=> Protochlorophyllide. Protochlorophyllide + 2 Oxidized ferredoxin <=> Divinylprotochlorophyllide + 2 Reduced ferredoxin + 2 H+ (R11519, EC 1.3.7.13). Catalysed by 3,8-divinyl protochlorophyllide a 8-vinyl-reductase (ferredoxin): Glo7428_1172.
Heme <=> Heme O. Heme + H2O + trans,trans-Farnesyl diphosphate <=> Heme O + Diphosphate (R07411, EC 2.5.1.141). Catalysed by heme o synthase: Glo7428_4448.
Heme O <=> Heme A. Heme O + H2O + 2 Acceptor <=> Heme A + 2 Reduced acceptor (R07412, EC 1.17.99.9). Catalysed by heme a synthase: Glo7428_4449.
Heme <=> Biliverdin. Heme + 6 Reduced ferredoxin + 3 Oxygen + 6 H+ <=> Biliverdin + Fe2+ + CO + 6 Oxidized ferredoxin + 3 H2O (R11579, EC 1.14.15.20). Catalysed by heme oxygenase (biliverdin-producing, ferredoxin): Glo7428_3238.
Hydroxyproline <=> L-1-Pyrroline-3-hydroxy-5-carboxylate. Hydroxyproline + NAD+ <=> L-1-Pyrroline-3-hydroxy-5-carboxylate + NADH + H+ (R03291, EC 1.5.1.2). Catalysed by pyrroline-5-carboxylate reductase: Glo7428_1475.
Hydroxyproline <=> L-1-Pyrroline-3-hydroxy-5-carboxylate. Hydroxyproline + NADP+ <=> L-1-Pyrroline-3-hydroxy-5-carboxylate + NADPH + H+ (R03293, EC 1.5.1.2). Catalysed by pyrroline-5-carboxylate reductase: Glo7428_1475.
UMP <=> UTP. UTP + H2O <=> UMP + Diphosphate (R00662, EC 3.6.1.-). Catalysed by nucleoside triphosphate pyrophosphatase: Glo7428_1225.
UMP <=> Uridine. UMP + H2O <=> Uridine + Orthophosphate (R00963, EC 3.1.3.5). Catalysed by 5'/3'-nucleotidase: 5'-nucleotidase.
UMP <=> Uracil. UMP + Diphosphate <=> Uracil + 5-Phospho-alpha-D-ribose 1-diphosphate (R00966, EC 2.4.2.9). Catalysed by uracil phosphoribosyltransferase: Glo7428_2482, Glo7428_3512; pyrimidine operon attenuation protein / uracil phosphoribosyltransferase: Glo7428_0202.
Thiamin diphosphate <=> Thiamin monophosphate. Thiamin diphosphate + H2O <=> Thiamin monophosphate + Orthophosphate (R00615, EC 3.6.1.-). Catalysed by ribosome biogenesis GTPase / thiamine phosphate phosphatase: Glo7428_0343.
Thiamin diphosphate <=> Thiamin triphosphate. Thiamin diphosphate + ADP <=> Thiamin triphosphate + AMP (R11319, EC 2.7.4.3). Catalysed by adenylate kinase: Glo7428_0969.
Inositol 1-phosphate <=> myo-Inositol. Inositol 1-phosphate + H2O <=> myo-Inositol + Orthophosphate (R01185, EC 3.1.3.25). Catalysed by myo-inositol-1(or 4)-monophosphatase: Glo7428_2253, Glo7428_3855.
2,4,6/3,5-Pentahydroxycyclohexanone <=> 3D-3,5/4-Trihydroxycyclohexane-1,2-dione. 2,4,6/3,5-Pentahydroxycyclohexanone <=> 3D-3,5/4-Trihydroxycyclohexane-1,2-dione + H2O (R02782, EC 4.2.1.44). Catalysed by inosose dehydratase: Glo7428_0527.
Menaquinone <=> Menaquinol. Menaquinone + H+ + NADH <=> Menaquinol + NAD+ (R02964, EC 1.6.5.2). Catalysed by NAD(P)H dehydrogenase (quinone): Glo7428_4659.
2-Polyprenyl-6-methoxyphenol <=> 2-Polyprenyl-6-methoxy-1,4-benzoquinone. 2-Polyprenyl-6-methoxyphenol + Oxygen <=> 2-Polyprenyl-6-methoxy-1,4-benzoquinone + H2O (R08773, EC 1.14.13.-). Catalysed by 2-octaprenyl-6-methoxyphenol hydroxylase: Glo7428_3534.
L-Aspartate 4-semialdehyde <=> L-Homocysteine. Hydrogen sulfide + L-Aspartate 4-semialdehyde + 2 Reduced ferredoxin + 2 H+ <=> L-Homocysteine + H2O + 2 Oxidized ferredoxin (R12505, EC 2.8.1.16). Catalysed by L-aspartate semialdehyde sulfurtransferase: Glo7428_2384; L-aspartate semialdehyde sulfurtransferase ferredoxin: Glo7428_1342.
meso-2,6-Diaminoheptanedioate <=> UDP-N-acetylmuramoyl-L-alanyl-gamma-D-glutamyl-meso-2,6-diaminopimelate. ATP + UDP-N-acetylmuramoyl-L-alanyl-D-glutamate + meso-2,6-Diaminoheptanedioate <=> ADP + Orthophosphate + UDP-N-acetylmuramoyl-L-alanyl-gamma-D-glutamyl-meso-2,6-diaminopimelate (R02788, EC 6.3.2.13). Catalysed by UDP-N-acetylmuramoyl-L-alanyl-D-glutamate--2,6-diaminopimelate ligase: Glo7428_2847.
UDP-N-acetylmuramoyl-L-alanyl-gamma-D-glutamyl-meso-2,6-diaminopimelate <=> UDP-N-acetylmuramoyl-L-alanyl-D-glutamyl-6-carboxy-L-lysyl-D-alanyl-D-alanine. ATP + UDP-N-acetylmuramoyl-L-alanyl-gamma-D-glutamyl-meso-2,6-diaminopimelate + D-Alanyl-D-alanine <=> ADP + Orthophosphate + UDP-N-acetylmuramoyl-L-alanyl-D-glutamyl-6-carboxy-L-lysyl-D-alanyl-D-alanine (R04617, EC 6.3.2.10). Catalysed by UDP-N-acetylmuramoyl-tripeptide--D-alanyl-D-alanine ligase: Glo7428_1029.
UDP-N-acetylmuramoyl-L-alanyl-D-glutamyl-6-carboxy-L-lysyl-D-alanyl-D-alanine <=> Undecaprenyl-diphospho-N-acetylmuramoyl-L-alanyl-D-glutamyl-meso-2,6-diaminopimeloyl-D-alanyl-D-alanine. UDP-N-acetylmuramoyl-L-alanyl-D-glutamyl-6-carboxy-L-lysyl-D-alanyl-D-alanine + di-trans,poly-cis-Undecaprenyl phosphate <=> UMP + Undecaprenyl-diphospho-N-acetylmuramoyl-L-alanyl-D-glutamyl-meso-2,6-diaminopimeloyl-D-alanyl-D-alanine (R05630, EC 2.7.8.13). Catalysed by phospho-N-acetylmuramoyl-pentapeptide-transferase: Glo7428_0014.
Undecaprenyl-diphospho-N-acetylmuramoyl-L-alanyl-D-glutamyl-meso-2,6-diaminopimeloyl-D-alanyl-D-alanine <=> Undecaprenyl-diphospho-N-acetylmuramoyl-(N-acetylglucosamine)-L-alanyl-D-glutamyl-meso-2,6-diaminopimeloyl-D-alanyl-D-alanine. Undecaprenyl-diphospho-N-acetylmuramoyl-L-alanyl-D-glutamyl-meso-2,6-diaminopimeloyl-D-alanyl-D-alanine + UDP-N-acetyl-alpha-D-glucosamine <=> Undecaprenyl-diphospho-N-acetylmuramoyl-(N-acetylglucosamine)-L-alanyl-D-glutamyl-meso-2,6-diaminopimeloyl-D-alanyl-D-alanine + UDP (R05032, EC 2.4.1.227). Catalysed by UDP-N-acetylglucosamine--N-acetylmuramyl-(pentapeptide) pyrophosphoryl-undecaprenol N-acetylglucosamine transferase: Glo7428_1336.
Sucrose <=> D-Glucose + D-Fructose. Sucrose + H2O <=> D-Fructose + D-Glucose (R00801, EC 3.2.1.20). Catalysed by alpha-glucosidase: Glo7428_3872.
alpha,alpha-Trehalose <=> D-Glucose. alpha,alpha-Trehalose + H2O <=> 2 D-Glucose (R00010, EC 3.2.1.28). Catalysed by alpha,alpha-trehalase: Glo7428_1847.
UDP-glucose <=> Sucrose. UDP-glucose + D-Fructose <=> UDP + Sucrose (R00806, EC 2.4.1.13). Catalysed by sucrose synthase: Glo7428_0408, Glo7428_4260.
Cellobiose <=> D-Glucose. Cellobiose + H2O <=> 2 D-Glucose (R00306, EC 3.2.1.21). Catalysed by beta-glucosidase: Glo7428_0733; beta-glucosidase: Glo7428_0529, Glo7428_4617.
Cellulose <=> Cellodextrin. Cellulose + H2O <=> Cellulose + Cellodextrin (R11307, EC 3.2.1.4). Catalysed by endoglucanase: Glo7428_1428, Glo7428_2145, Glo7428_2883, Glo7428_3546, Glo7428_4830.
Cellodextrin <=> Cellobiose. Cellodextrin + (n-2) H2O <=> (n-2) D-Glucose + Cellobiose (R02887, EC 3.2.1.21). Catalysed by beta-glucosidase: Glo7428_0733; beta-glucosidase: Glo7428_0529, Glo7428_4617.
Cellodextrin <=> Cellobiose (R11308, EC 3.2.1.4). Catalysed by endoglucanase: Glo7428_1428, Glo7428_2145, Glo7428_2883, Glo7428_3546, Glo7428_4830.
beta-D-Glucoside <=> D-Glucose. beta-D-Glucoside + H2O <=> D-Glucose + ROH (R03527, EC 3.2.1.21). Catalysed by beta-glucosidase: Glo7428_0733; beta-glucosidase: Glo7428_0529, Glo7428_4617.
D-Glucuronolactone <=> D-Glucarate. D-Glucuronolactone + NAD+ + 2 H2O <=> D-Glucarate + NADH + H+ (R02957, EC 1.2.1.3). Catalysed by aldehyde dehydrogenase (NAD+): Glo7428_0458.
Indole-3-acetaldehyde <=> Indole-3-acetate. Indole-3-acetaldehyde + NAD+ + H2O <=> Indole-3-acetate + NADH + H+ (R02678, EC 1.2.1.3). Catalysed by aldehyde dehydrogenase (NAD+): Glo7428_0458.
(Indol-3-yl)acetamide <=> Indole-3-acetate. (Indol-3-yl)acetamide + H2O <=> Indole-3-acetate + Ammonia (R03096, EC 3.5.1.4). Catalysed by amidase: Glo7428_4233, Glo7428_4616, Glo7428_4957.
(Indol-3-yl)acetamide <=> 3-Indoleacetonitrile. (Indol-3-yl)acetamide <=> 3-Indoleacetonitrile + H2O (R04020, EC 4.2.1.84). Catalysed by nitrile hydratase subunit alpha: Glo7428_4955; nitrile hydratase subunit beta: Glo7428_4954.
3-Hydroxyanthranilate <=> Cinnavalininate. 2 3-Hydroxyanthranilate + 4 Oxygen <=> Cinnavalininate + 2 Superoxide + 2 Hydrogen peroxide + 2 H+ (R02670, EC 1.11.1.6). Catalysed by catalase: Glo7428_1479, Glo7428_4590.
Nicotinate D-ribonucleotide <=> Nicotinate. Nicotinate D-ribonucleotide + Diphosphate + ADP + Orthophosphate <=> Nicotinate + 5-Phospho-alpha-D-ribose 1-diphosphate + ATP + H2O + H+ (R01724, EC 6.3.4.21). Catalysed by nicotinate phosphoribosyltransferase: Glo7428_2787.
Nicotinate D-ribonucleotide <=> Deamino-NAD+. Deamino-NAD+ + H2O <=> AMP + Nicotinate D-ribonucleotide (R03004, EC 3.6.1.22). Catalysed by NAD+ diphosphatase: Glo7428_2528.
Nicotinate D-ribonucleotide <=> Nicotinate D-ribonucleoside. Nicotinate D-ribonucleotide + H2O <=> Nicotinate D-ribonucleoside + Orthophosphate (R03346, EC 3.1.3.5). Catalysed by 5'/3'-nucleotidase: 5'-nucleotidase.
NAD+ <=> NADP+. ATP + NAD+ <=> ADP + NADP+ (R00104, EC 2.7.1.23). Catalysed by NAD+ kinase: Glo7428_1187, Glo7428_3180.
NAD+ <=> NADP+. NADPH + NAD+ + H+ <=> NADP+ + NADH + H+ (R13176, EC 7.1.1.1). Catalysed by proton-translocating NAD(P)+ transhydrogenase subunit alpha: Glo7428_3011, Glo7428_3012; proton-translocating NAD(P)+ transhydrogenase subunit beta: Glo7428_3013.
dGDP <=> dGTP. dGTP + Pyruvate <=> dGDP + Phosphoenolpyruvate (R01858, EC 2.7.1.40). Catalysed by pyruvate kinase: Glo7428_0560.
dGDP <=> dGMP. ATP + dGMP <=> ADP + dGDP (R02090, EC 2.7.4.8). Catalysed by guanylate kinase: Glo7428_2571.
dCDP <=> dCMP. ATP + dCMP <=> ADP + dCDP (R01665, EC 2.7.4.25). Catalysed by pantoate ligase / CMP/dCMP kinase: Glo7428_1571.
L-Alanine <=> Pyruvate. L-Alanine + NAD+ + H2O <=> Pyruvate + Ammonia + NADH + H+ (R00396, EC 1.4.1.1). Catalysed by alanine dehydrogenase: Glo7428_4457.
L-Alanine <=> D-Alanine (R00401, EC 5.1.1.1). Catalysed by alanine racemase: Glo7428_1196.
4-Guanidinobutanamide <=> 4-Guanidinobutanoate. 4-Guanidinobutanamide + H2O <=> 4-Guanidinobutanoate + Ammonia (R03180, EC 3.5.1.4). Catalysed by amidase: Glo7428_4233, Glo7428_4616, Glo7428_4957.
Indole <=> L-Tryptophan. L-Serine + Indole <=> L-Tryptophan + H2O (R00674, EC 4.2.1.20). Catalysed by tryptophan synthase alpha chain: Glo7428_3916; tryptophan synthase beta chain: Glo7428_1691; tryptophan synthase beta chain: Glo7428_1003.
Pyridoxal phosphate <=> Pyridoxamine phosphate. Pyridoxamine phosphate + H2O + Oxygen <=> Pyridoxal phosphate + Ammonia + Hydrogen peroxide (R00277, EC 1.4.3.5). Catalysed by pyridoxamine 5'-phosphate oxidase: Glo7428_0383, Glo7428_4671.
D-Gluconic acid <=> D-Glucono-1,5-lactone. D-Glucono-1,5-lactone + H2O <=> D-Gluconic acid (R01519, EC 3.1.1.17). Catalysed by gluconolactonase: Glo7428_0088.
D-Glucono-1,5-lactone <=> beta-D-Glucose. beta-D-Glucose + NAD+ <=> D-Glucono-1,5-lactone + NADH + H+ (R01520, EC 1.1.1.47). Catalysed by glucose 1-dehydrogenase: Glo7428_3808.
D-Glucono-1,5-lactone <=> beta-D-Glucose. beta-D-Glucose + NADP+ <=> D-Glucono-1,5-lactone + NADPH + H+ (R01521, EC 1.1.1.47). Catalysed by glucose 1-dehydrogenase: Glo7428_3808.
D-Gluconic acid <=> 6-Phospho-D-gluconate. ATP + D-Gluconic acid <=> ADP + 6-Phospho-D-gluconate (R01737, EC 2.7.1.12). Catalysed by gluconokinase: Glo7428_2296.
O-Phospho-L-serine <=> L-Cysteine. O-Phospho-L-serine + Hydrogen sulfide <=> L-Cysteine + Orthophosphate (R07274, EC 2.5.1.47). Catalysed by cysteine synthase: Glo7428_0994, Glo7428_3786.
Thiamine <=> 5-(2-Hydroxyethyl)-4-methylthiazole + 4-Amino-5-hydroxymethyl-2-methylpyrimidine. Thiamine + H2O <=> 4-Amino-5-hydroxymethyl-2-methylpyrimidine + 5-(2-Hydroxyethyl)-4-methylthiazole + H+ (R02133, EC 3.5.99.2). Catalysed by thiaminase (transcriptional activator TenA): Glo7428_1010.
4-Amino-5-aminomethyl-2-methylpyrimidine <=> 4-Amino-5-hydroxymethyl-2-methylpyrimidine. 4-Amino-5-aminomethyl-2-methylpyrimidine + H2O <=> 4-Amino-5-hydroxymethyl-2-methylpyrimidine + Ammonia (R09993, EC 3.5.99.2). Catalysed by thiaminase (transcriptional activator TenA): Glo7428_1010.
Tryptamine <=> Indole-3-acetaldehyde. Tryptamine + H2O + Oxygen <=> Indole-3-acetaldehyde + Ammonia + Hydrogen peroxide (R02173, EC 1.4.3.4). Catalysed by monoamine oxidase: Glo7428_1761, Glo7428_3829, Glo7428_4742.
dTTP <=> dTMP. dTTP + H2O <=> dTMP + Diphosphate (R11323, EC 3.6.1.-). Catalysed by nucleoside triphosphate pyrophosphatase: Glo7428_1225.
Thymidine <=> dTMP. dTMP + H2O <=> Thymidine + Orthophosphate (R01569, EC 3.1.3.5). Catalysed by 5'/3'-nucleotidase: 5'-nucleotidase.
7,8-Diaminononanoate <=> 8-Amino-7-(carboxyamino)nonanoate. 7,8-Diaminononanoate + CO2 <=> 8-Amino-7-(carboxyamino)nonanoate (R12933, EC 6.3.3.3). Catalysed by dethiobiotin synthetase: Glo7428_4721.
Biotin <=> Biotinyl-5'-AMP. ATP + Biotin <=> Diphosphate + Biotinyl-5'-AMP (R01074, EC 6.3.4.15). Catalysed by BirA family transcriptional regulator, biotin operon repressor / biotin---[acetyl-CoA-carboxylase] ligase: Glo7428_1910.
Biotinyl-5'-AMP <=> Holo-[carboxylase]. Biotinyl-5'-AMP + Apo-[carboxylase] <=> AMP + Holo-[carboxylase] (R05145, EC 6.3.4.15). Catalysed by BirA family transcriptional regulator, biotin operon repressor / biotin---[acetyl-CoA-carboxylase] ligase: Glo7428_1910.
(S)-Allantoin <=> (R)(-)-Allantoin (R03925, EC 5.1.99.3). Catalysed by allantoin racemase: Glo7428_1272.
Urea <=> Urea-1-carboxylate. ATP + Urea + HCO3- <=> ADP + Orthophosphate + Urea-1-carboxylate (R00774, EC 6.3.4.6). Catalysed by urea/guanidine carboxylase: Glo7428_1907.
Urea <=> HCO3-. Urea + 2 H2O <=> HCO3- + 2 Ammonia (R13420, EC 3.5.1.5). Catalysed by urease subunit alpha: Glo7428_0460; urease subunit beta: Glo7428_3599; urease subunit gamma: Glo7428_3600.
HCO3- <=> CO2. HCO3- + H+ <=> CO2 + H2O (R10092, EC 4.2.1.1). Catalysed by carbonic anhydrase: Glo7428_2740, Glo7428_3242; carbonic anhydrase: Glo7428_4568.
Starch <=> Dextrin. Starch <=> Dextrin + Maltose (R02112, EC 3.2.1.133). Catalysed by cyclomaltodextrinase / maltogenic alpha-amylase / neopullulanase: pullulanase (Glo7428_2680).
Cyclomaltodextrin <=> Maltodextrin. Cyclomaltodextrin + H2O <=> Maltodextrin (R03122, EC 3.2.1.54). Catalysed by cyclomaltodextrinase / maltogenic alpha-amylase / neopullulanase: pullulanase.
Maltodextrin <=> Maltose. Maltodextrin + H2O <=> Maltose (R11262, EC 3.2.1.133). Catalysed by cyclomaltodextrinase / maltogenic alpha-amylase / neopullulanase: pullulanase.
Maltose <=> D-Glucose. Maltose + H2O <=> 2 D-Glucose (R00028, EC 3.2.1.20). Catalysed by alpha-glucosidase: Glo7428_3872.
Maltose <=> D-Glucose. Amylose + n D-Glucose <=> n Maltose (R05196, EC 2.4.1.25). Catalysed by 4-alpha-glucanotransferase: Glo7428_1254.
4a-Hydroxytetrahydrobiopterin <=> Dihydrobiopterin. 4a-Hydroxytetrahydrobiopterin <=> Dihydrobiopterin + H2O (R04734, EC 4.2.1.96). Catalysed by 4a-hydroxytetrahydrobiopterin dehydratase: Glo7428_0295.
L-Ornithine <=> L-Proline. L-Ornithine <=> L-Proline + Ammonia (R00671, EC 4.3.1.12). Catalysed by arginine dihydrolase / ornithine cyclodeaminase: Glo7428_0907.
Naringenin <=> Naringenin 7-O-beta-D-glucoside. Naringenin 7-O-beta-D-glucoside + H2O <=> Naringenin + beta-D-Glucose (R13081, EC 3.2.1.21). Catalysed by beta-glucosidase: Glo7428_0733; beta-glucosidase: Glo7428_0529, Glo7428_4617.
Tyramine <=> 4-Hydroxyphenylacetaldehyde. Tyramine + H2O + Oxygen <=> 4-Hydroxyphenylacetaldehyde + Ammonia + Hydrogen peroxide (R02382, EC 1.4.3.21, 1.4.3.4). Catalysed by monoamine oxidase: Glo7428_1761, Glo7428_3829, Glo7428_4742; primary-amine oxidase: Glo7428_0163.
1,3-Diaminopropane <=> 3-Aminopropanal. 1,3-Diaminopropane + Oxygen + H2O <=> 3-Aminopropanal + Ammonia + Hydrogen peroxide (R03139, EC 1.4.3.21). Catalysed by primary-amine oxidase: Glo7428_0163.
(S)-4-Hydroxymandelonitrile <=> Dhurrin. Dhurrin + H2O <=> (S)-4-Hydroxymandelonitrile + beta-D-Glucose (R10035, EC 3.2.1.21). Catalysed by beta-glucosidase: Glo7428_0733; beta-glucosidase: Glo7428_0529, Glo7428_4617.
N-Acylsphingosine <=> Glucosylceramide. Glucosylceramide + H2O <=> D-Glucose + N-Acylsphingosine (R01498, EC 3.2.1.45). Catalysed by non-lysosomal glucosylceramidase: Glo7428_0799.
Reduced FMN <=> Prenylated FMNH2. Dimethylallyl phosphate + Reduced FMN <=> Prenylated FMNH2 + Orthophosphate (R11225, EC 2.5.1.129). Catalysed by flavin prenyltransferase: Glo7428_2918.
S-(Hydroxymethyl)glutathione <=> S-Formylglutathione. S-(Hydroxymethyl)glutathione + NAD+ <=> S-Formylglutathione + NADH + H+ (R06983, EC 1.1.1.284). Catalysed by S-(hydroxymethyl)glutathione dehydrogenase / alcohol dehydrogenase: Glo7428_2044.
S-Formylglutathione <=> Formate. S-Formylglutathione + H2O <=> Formate + Glutathione (R00527, EC 3.1.2.12). Catalysed by S-formylglutathione hydrolase: Glo7428_2041.
Methylamine <=> N-Methyl-L-glutamate. Methylamine + L-Glutamate <=> Ammonia + N-Methyl-L-glutamate (R01586, EC 2.1.1.21). Catalysed by methylamine---glutamate N-methyltransferase subunit B: Glo7428_3089; methylamine---glutamate N-methyltransferase subunit C: Glo7428_3088.
Molybdoenzyme molybdenum cofactor <=> Guanylyl molybdenum cofactor. Molybdoenzyme molybdenum cofactor + GTP <=> Guanylyl molybdenum cofactor + Diphosphate (R11581, EC 2.7.7.77). Catalysed by molybdenum cofactor guanylyltransferase: Glo7428_2024.
Molybdoenzyme molybdenum cofactor <=> Cytidylyl molybdenum cofactor. Molybdoenzyme molybdenum cofactor + CTP <=> Cytidylyl molybdenum cofactor + Diphosphate (R11582, EC 2.7.7.76). Catalysed by molybdenum cofactor cytidylyltransferase: Glo7428_3570.
Dopamine <=> 3,4-Dihydroxyphenylacetaldehyde. Dopamine + H2O + Oxygen <=> 3,4-Dihydroxyphenylacetaldehyde + Ammonia + Hydrogen peroxide (R04300, EC 1.4.3.21, 1.4.3.4). Catalysed by monoamine oxidase: Glo7428_1761, Glo7428_3829, Glo7428_4742; primary-amine oxidase: Glo7428_0163.
3-Methoxytyramine <=> 3-Methoxy-4-hydroxyphenylacetaldehyde. 3-Methoxytyramine + H2O + Oxygen <=> 3-Methoxy-4-hydroxyphenylacetaldehyde + Hydrogen peroxide + Ammonia (R04890, EC 1.4.3.4). Catalysed by monoamine oxidase: Glo7428_1761, Glo7428_3829, Glo7428_4742.
5-Oxoproline <=> L-Glutamate. ATP + 5-Oxoproline + 2 H2O <=> ADP + Orthophosphate + L-Glutamate (R00251, EC 3.5.2.9). Catalysed by 5-oxoprolinase (ATP-hydrolysing): Glo7428_2717.
Propanoate <=> Propanoyl phosphate. ATP + Propanoate <=> ADP + Propanoyl phosphate (R01353, EC 2.7.2.1). Catalysed by acetate kinase: Glo7428_3904.
D-Tagatose 6-phosphate <=> D-Tagatose 1,6-bisphosphate. D-Tagatose 6-phosphate + ATP <=> D-Tagatose 1,6-bisphosphate + ADP (R03236, EC 2.7.1.11). Catalysed by ATP-dependent phosphofructokinase / diphosphate-dependent phosphofructokinase: Glo7428_0421, Glo7428_4039.
myo-Inositol 4-phosphate <=> myo-Inositol. myo-Inositol 4-phosphate + H2O <=> myo-Inositol + Orthophosphate (R01186, EC 3.1.3.25). Catalysed by myo-inositol-1(or 4)-monophosphatase: Glo7428_2253, Glo7428_3855.
Glycerone <=> Glycerone phosphate. Phosphoenolpyruvate + Glycerone <=> Pyruvate + Glycerone phosphate (R01012, EC 2.7.1.121). Catalysed by phosphoenolpyruvate---glycerone phosphotransferase subunit DhaK: Glo7428_3214; phosphoenolpyruvate---glycerone phosphotransferase subunit DhaL: Glo7428_3215.
4-Aminobutyraldehyde <=> 4-Aminobutanoate. 4-Aminobutyraldehyde + NADP+ + H2O <=> 4-Aminobutanoate + NADPH + H+ (R01986, EC 1.2.1.3). Catalysed by aldehyde dehydrogenase (NAD+): Glo7428_0458.
4-Aminobutyraldehyde <=> 4-Aminobutanoate. 4-Aminobutyraldehyde + NAD+ + H2O <=> 4-Aminobutanoate + NADH + H+ (R02549, EC 1.2.1.3). Catalysed by aldehyde dehydrogenase (NAD+): Glo7428_0458.
N-Methylputrescine <=> 1-Methylpyrrolinium. N-Methylputrescine + Oxygen + H+ <=> 1-Methylpyrrolinium + Hydrogen peroxide + Ammonia (R04027, EC 1.4.3.21). Catalysed by primary-amine oxidase: Glo7428_0163.
N1-(3-Aminopropyl)agmatine <=> Spermidine. N1-(3-Aminopropyl)agmatine + H2O <=> Spermidine + Urea (R10347, EC 3.5.3.24). Catalysed by N1-aminopropylagmatine ureohydrolase: Glo7428_2736.
L-Noradrenaline <=> 3,4-Dihydroxymandelaldehyde. L-Noradrenaline + H2O + Oxygen <=> 3,4-Dihydroxymandelaldehyde + Ammonia + Hydrogen peroxide (R02532, EC 1.4.3.4). Catalysed by monoamine oxidase: Glo7428_1761, Glo7428_3829, Glo7428_4742.
3,4-Dihydroxymandelaldehyde <=> L-Adrenaline. L-Adrenaline + H2O + Oxygen <=> 3,4-Dihydroxymandelaldehyde + Methylamine + Hydrogen peroxide (R02919, EC 1.4.3.4). Catalysed by monoamine oxidase: Glo7428_1761, Glo7428_3829, Glo7428_4742.
L-Metanephrine <=> 3-Methoxy-4-hydroxyphenylglycolaldehyde. L-Metanephrine + H2O + Oxygen <=> 3-Methoxy-4-hydroxyphenylglycolaldehyde + Hydrogen peroxide + Methylamine (R04894, EC 1.4.3.4). Catalysed by monoamine oxidase: Glo7428_1761, Glo7428_3829, Glo7428_4742.
3,4-Dihydroxymandelaldehyde <=> 3,4-Dihydroxyphenylethyleneglycol. 3,4-Dihydroxyphenylethyleneglycol + NAD+ <=> 3,4-Dihydroxymandelaldehyde + NADH + H+ (R04880, EC 1.1.1.1). Catalysed by S-(hydroxymethyl)glutathione dehydrogenase / alcohol dehydrogenase: Glo7428_2044; alcohol dehydrogenase, propanol-preferring: Glo7428_2153.
L-Normetanephrine <=> 3-Methoxy-4-hydroxyphenylglycolaldehyde. L-Normetanephrine + H2O + Oxygen <=> 3-Methoxy-4-hydroxyphenylglycolaldehyde + Ammonia + Hydrogen peroxide (R04893, EC 1.4.3.4). Catalysed by monoamine oxidase: Glo7428_1761, Glo7428_3829, Glo7428_4742.
Creatinine <=> Creatine. Creatinine + H2O <=> Creatine (R01884, EC 3.5.2.10). Catalysed by creatinine amidohydrolase: Glo7428_1971, Glo7428_4086, Glo7428_4801.
Creatinine <=> N-Methylhydantoin. Creatinine + H2O <=> N-Methylhydantoin + Ammonia (R02922, EC 3.5.4.21). Catalysed by cytosine/creatinine deaminase: Glo7428_2660; cytosine/creatinine deaminase: Glo7428_3098.
L-Glutamate 5-semialdehyde <=> L-Glutamate. L-Glutamate 5-semialdehyde + NAD+ + H2O <=> L-Glutamate + NADH + H+ (R00245, EC 1.2.1.88). Catalysed by RHH-type transcriptional regulator, proline utilization regulon repressor / proline dehydrogenase / delta 1-pyrroline-5-carboxylate dehydrogenase: Glo7428_3933.
3'-Phosphoadenylyl sulfate <=> Adenylyl sulfate. 3'-Phosphoadenylyl sulfate + H2O <=> Adenylyl sulfate + Orthophosphate (R00508, EC 3.1.3.7). Catalysed by 3'(2'), 5'-bisphosphate nucleotidase: Glo7428_0305.
UDP-L-arabinose <=> UDP-L-arabinofuranose (R09009, EC 5.4.99.9). Catalysed by UDP-galactopyranose mutase: Glo7428_3001.
sn-Glycerol 3-phosphate <=> Glycerone phosphate. sn-Glycerol 3-phosphate + NAD+ <=> Glycerone phosphate + NADH + H+ (R00842, EC 1.1.1.94). Catalysed by glycerol-3-phosphate dehydrogenase (NAD(P)+): Glo7428_3452.
sn-Glycerol 3-phosphate <=> Glycerone phosphate. sn-Glycerol 3-phosphate + NADP+ <=> Glycerone phosphate + NADPH + H+ (R00844, EC 1.1.1.94). Catalysed by glycerol-3-phosphate dehydrogenase (NAD(P)+): Glo7428_3452.
sn-Glycerol 3-phosphate <=> 1-Acyl-sn-glycerol 3-phosphate. Acyl phosphate + sn-Glycerol 3-phosphate <=> 1-Acyl-sn-glycerol 3-phosphate + Orthophosphate (R12241, EC 2.3.1.275). Catalysed by acyl phosphate:glycerol-3-phosphate acyltransferase: Glo7428_1467.
1,2-Diacyl-sn-glycerol <=> Phosphatidate. ATP + 1,2-Diacyl-sn-glycerol <=> ADP + Phosphatidate (R02240, EC 2.7.1.107). Catalysed by diacylglycerol kinase (ATP): Glo7428_0329.
1,2-Diacyl-sn-glycerol <=> 3-D-Glucosyl-1,2-diacylglycerol. UDP-glucose + 1,2-Diacyl-sn-glycerol <=> UDP + 3-D-Glucosyl-1,2-diacylglycerol (R02689, EC 2.4.1.336). Catalysed by 1,2-diacylglycerol 3-beta-glucosyltransferase: Glo7428_2808.
3-D-Glucosyl-1,2-diacylglycerol <=> 1,2-Diacyl-3-beta-D-galactosyl-sn-glycerol (R11080, EC 5.1.3.34). Catalysed by monoglucosyldiacylglycerol epimerase: Glo7428_3572.
N-Acetyl-D-glucosamine 6-phosphate <=> D-Glucosamine 6-phosphate. N-Acetyl-D-glucosamine 6-phosphate + H2O <=> D-Glucosamine 6-phosphate + Acetate (R02059, EC 3.5.1.25). Catalysed by N-acetylglucosamine-6-phosphate deacetylase: Glo7428_3898.
N-Acetyl-D-glucosamine 6-phosphate <=> N-Acetyl-D-mannosamine 6-phosphate (R02087, EC 5.1.3.9). Catalysed by N-acylglucosamine-6-phosphate 2-epimerase: Glo7428_0727.
N-Acetyl-D-glucosamine 6-phosphate <=> N-Acetylmuramic acid 6-phosphate. (R)-Lactate + N-Acetyl-D-glucosamine 6-phosphate <=> N-Acetylmuramic acid 6-phosphate + H2O (R08555, EC 4.2.1.126). Catalysed by N-acetylmuramic acid 6-phosphate etherase: Glo7428_0491.
Phytic acid <=> D-myo-Inositol 1,2,4,5,6-pentakisphosphate. Phytic acid + H2O <=> D-myo-Inositol 1,2,4,5,6-pentakisphosphate + Orthophosphate (R03371, EC 3.1.3.8). Catalysed by 3-phytase: Glo7428_1096.
CDP-diacylglycerol <=> Phosphatidylglycerophosphate. CDP-diacylglycerol + sn-Glycerol 3-phosphate <=> CMP + Phosphatidylglycerophosphate (R01801, EC 2.7.8.5). Catalysed by CDP-diacylglycerol---glycerol-3-phosphate 3-phosphatidyltransferase: Glo7428_0551.
Cardiolipin <=> Phosphatidylglycerol. 2 Phosphatidylglycerol <=> Cardiolipin + Glycerol (R07390, EC 2.7.8.-). Catalysed by cardiolipin synthase A/B: Glo7428_3128.
D-Glucose 6-phosphate <=> D-Glucose. ATP + D-Glucose <=> ADP + D-Glucose 6-phosphate (R00299, EC 2.7.1.2). Catalysed by glucokinase: Glo7428_4123; glucokinase: Glo7428_0808.
